Homologous recombination - Chlamydia trachomatis RC-F(s)/852
KEGG pathway cthf03440
Organism: Chlamydia trachomatis RC-F(s)/852 (Prokaryotes > Bacteria > Chlamydiota > Chlamydia)
Derived from the reference map by orthology, which does not show that the pathway is active here.
Class: Genetic Information Processing > Replication and repair

Homologous recombination (HR) is essential for the accurate repair of DNA double-strand breaks (DSBs), potentially lethal lesions. HR takes place in the late S-G2 phase of the cell cycle and involves the generation of a single-stranded region of DNA, followed by strand invasion, formation of a Holliday junction, DNA synthesis using the intact strand as a template, branch migration and resolution. It is investigated that RecA/Rad51 family proteins play a central role. The breast cancer susceptibility protein Brca2 and the RecQ helicase BLM (Bloom syndrome mutated) are tumor suppressors that maintain genome integrity, at least in part, through HR.

[Genes]
CTRC852_00175: exodeoxyribonuclease V alpha chain [K03581; EC 3.1.11.5]
ruvB (CTRC852_00215): Holliday junction DNA helicase RuvB [K03551; EC 5.6.2.4]
CTRC852_00235: single-stranded DNA-binding protein [K03111]
CTRC852_00250: hypothetical protein [K02340; EC 2.7.7.7]
recF (CTRC852_00395): recombination protein F [K03629]
CTRC852_00400: DNA polymerase III subunit beta [K02338; EC 2.7.7.7]
CTRC852_01005: DNA polymerase III subunit delta' [K02343; EC 2.7.7.7]
recR (CTRC852_01275): recombination protein RecR [K06187]
CTRC852_01385: DNA polymerase III subunit epsilon [K02342; EC 2.7.7.7]
CTRC852_01775: DNA polymerase III subunits gamma and tau [K02343; EC 2.7.7.7]
CTRC852_02390: single-stranded-DNA-specific exonuclease [K07462; EC 3.1.-.-]
recO (CTRC852_02520): DNA repair protein RecO [K03584]
ruvA (CTRC852_02705): Holliday junction DNA helicase RuvA [K03550]
ruvC (CTRC852_02710): Holliday junction resolvase [K01159; EC 3.1.21.10]
CTRC852_02880: DNA polymerase III subunit epsilon [K02342; EC 2.7.7.7]
dnaE (CTRC852_02930): DNA polymerase III subunit alpha [K02337; EC 2.7.7.7]
CTRC852_03430: exodeoxyribonuclease V beta chain [K03582; EC 3.1.11.5]
CTRC852_03435: exodeoxyribonuclease V gamma chain [K03583; EC 3.1.11.5]
recA (CTRC852_03495): recombinase A [K03553]
CTRC852_03510: exodeoxyribonuclease V alpha chain [K03581; EC 3.1.11.5]
CTRC852_04360: primosome assembly protein PriA [K04066; EC 5.6.2.4]
